One subsystem of Clostridioides_4 (cgj-tang/MAMBO_MCMC_run), a genome-scale metabolic model of Clostridioides difficile BI1: 10 reactions and 16 genes.
The model file names no subsystems; reactions are grouped by the subsystem or pathway that their identifiers have in BiGG, VMH, KEGG or MetaCyc, so a group may be only a fragment of its pathway.

1. (S)-Lactate:ferricytochrome-c 2-oxidoreductase, EC 1.1.2.3
   2 Cytochrome c3+ + L-Lactate <=> Pyruvate + 2 H+ + 2 Cytochrome c2+  (cytosol_0)
   Genes: fig|699034.5.peg.2167

2. Lactate ferricytochrome c 2 oxidoreductase, EC 1.1.2.4
   2 Cytochrome c3+ + D-Lactate <=> Pyruvate + 2 H+ + 2 Cytochrome c2+  (cytosol_0)
   Genes: fig|699034.5.peg.396

3. ATP:pyruvate,water phosphotransferase, EC 2.7.9.2
   H2O + ATP + Pyruvate => Phosphate + AMP + Phosphoenolpyruvate + 3 H+  (cytosol_0)
   Genes: fig|699034.5.peg.553

4. ATP pyruvate phosphate phosphotransferase, EC 2.7.9.1
   ATP + Phosphate + Pyruvate <=> PPi + AMP + Phosphoenolpyruvate + 2 H+  (cytosol_0)
   Genes: fig|699034.5.peg.2411

5. Lactate NAD oxidoreductase, EC 1.1.1.28
   NAD + D-Lactate <=> NADH + Pyruvate + H+  (cytosol_0)
   Genes: (fig|699034.5.peg.396) or (fig|699034.5.peg.396)

6. Acetyl-CoA:formate C-acetyltransferase, EC 2.3.1.54
   Acetyl-CoA + Formate <=> CoA + Pyruvate  (cytosol_0)
   Genes: ((fig|699034.5.peg.173) or (fig|699034.5.peg.1022) or (fig|699034.5.peg.749) or (fig|699034.5.peg.3311)) or ((fig|699034.5.peg.175) or (fig|699034.5.peg.3312) or (fig|699034.5.peg.748) or (fig|699034.5.peg.1023))

7. (S)-Malate:NADP+ oxidoreductase(oxaloacetate-decarboxylating), EC 1.1.1.40
   NADP + L-Malate => NADPH + CO2 + Pyruvate  (cytosol_0)
   Genes: fig|699034.5.peg.927

8. S lactate acetaldehyde lyase formate forming, EC 4.1.2.36
   L-Lactate <=> Formate + Acetaldehyde  (cytosol_0)
   Genes: fig|699034.5.peg.1446

9. S Lactoylglutathione hydrolase, EC 3.1.2.6
   H2O + (R)-S-Lactoylglutathione => GSH + H+ + D-Lactate  (cytosol_0)
   Genes: fig|699034.5.peg.2751

10. S Lactoylglutathione methylglyoxal lyase isomerizing, EC 4.4.1.5
   (R)-S-Lactoylglutathione <=> GSH + 2-Oxopropanal  (cytosol_0)
   Genes: fig|699034.5.peg.1044

Subsystem: Pyruvate metabolism